AGORA2 Bacteroides ovatus CL02T12C04: Heme synthesis
Organism: Bacteroides ovatus CL02T12C04
5 reactions and 1 gene.

1. Coproporphyrinogen Oxidase (O2 Required) (CPPPGO), EC 1.3.3.3
   Coproporphyrinogen III + 2 H+ + O2 → 2 CO2 + 2 H2O + Protoporphyrinogen IX  (cytosol)
   Genes: HMPREF1069_RS19500

2. glutamate-1-semialdehyde aminotransferase (G1SAT), EC 5.4.3.8
   L-Glutamate 1-semialdehyde ⇌ 5-Amino-4-oxopentanoate  (cytosol)

3. Porphobilinogen Synthase (PPBNGS), EC 4.2.1.24
   2 5-Amino-4-oxopentanoate → 2 H2O + H+ + Porphobilinogen  (cytosol)

4. Hydroxymethylbilane Synthase (HMBS), EC 2.5.1.61, 4.3.1.8
   H2O + 4 Porphobilinogen → Hydroxymethylbilane + 4 Ammonium  (cytosol)

5. Uroporphyrinogen-Iii Synthase (UPP3S), EC 4.2.1.75
   Hydroxymethylbilane → H2O + Uroporphyrinogen III  (cytosol)